One subsystem of SuL2_transposed_filled_constrained (YahyaFarooqi/AntiGEM), a genome-scale metabolic model of Bacillus subtilis subsp. subtilis str. 168: 6 reactions and 6 genes.
The model file names no subsystems; reactions are grouped by the subsystem or pathway that their identifiers have in BiGG, VMH, KEGG or MetaCyc, so a group may be only a fragment of its pathway.

1. Histidinol-phosphatase, EC 3.1.3.15
   H2O + L-Histidinol phosphate -> L-Histidinol + Phosphate  (cytosol)
   Genes: hisK

2. Histidinol dehydrogenase, EC 1.1.1.23
   H2O + L-Histidinol + 2 Nicotinamide adenine dinucleotide -> 3 H+ + L-Histidine + 2 Nicotinamide adenine dinucleotide - reduced  (cytosol)
   Genes: hisD

3. 1-(5-phosphoribosyl)-5-[(5-phosphoribosylamino)methylideneamino)imidazole-4-carboxamide isomerase, EC 5.3.1.16
   1-(5-Phosphoribosyl)-5-[(5-phosphoribosylamino)methylideneamino]imidazole-4-carboxamide -> 5-[(5-phospho-1-deoxyribulos-1-ylamino)methylideneamino]-1-(5-phosphoribosyl)imidazole-4-carboxamide  (cytosol)
   Genes: hisA

4. Phosphoribosylpyrophosphate synthetase, EC 2.7.6.1
   ATP + Alpha-D-Ribose 5-phosphate -> AMP + H+ + 5-Phospho-alpha-D-ribose 1-diphosphate  (cytosol)
   Genes: prs

5. ATP phosphoribosyltransferase, EC 2.4.2.17
   ATP + 5-Phospho-alpha-D-ribose 1-diphosphate -> Diphosphate + 1-(5-Phosphoribosyl)-ATP  (cytosol)
   Genes: hisG

6. Phosphoribosyl-ATP pyrophosphatase, EC 3.6.1.31
   H2O + 1-(5-Phosphoribosyl)-ATP -> H+ + Diphosphate + 1-(5-Phosphoribosyl)-AMP  (cytosol)
   Genes: hisIE

Genes: hisG, hisD, hisK, hisIE, hisA, prs

Subsystem: Histidine metabolism